L_lactis_NZ9000 (DriesClose/Validation-PaRMMoSaHN): glucosinolate biosynthesis from trihomomethionine
Organism: an organism or community that the file does not name
7 reactions and 3 genes.

1. L-Cysteine hydrogen-sulfide-lyase (deaminating; pyruvate-forming) (rxn00566_c0), EC 4.4.1.1, 4.2.1.15
   H2O + L-Cysteine => H+ + Pyruvate + NH3 + H2S  (cytosol)
   Genes: KDHFCO_00490 or KDHFCO_09215 or KDHFCO_11355

2. L-Cystine L-Cysteine-lyase (deaminating) (rxn01735_c0), EC 4.4.1.1, 4.2.1.15
   H2O + L-Cystine <=> Pyruvate + NH3 + Thiocysteine  (cytosol)
   Genes: KDHFCO_00490 or KDHFCO_09215 or KDHFCO_11355

3. Cystathionine L-homocysteine-lyase (deaminating) (rxn00950_c0), EC 4.4.1.13, 4.4.1.6, 4.4.1.8
   H2O + Cystathionine => Pyruvate + NH3 + Homocysteine  (cytosol)
   Genes: KDHFCO_00490 or KDHFCO_09215

4. Selenocystathionine L-homocysteine-lyase (deaminating) (rxn03379_c0), EC 4.4.1.13, 4.4.1.6, 4.4.1.8
   H2O + Selenocystathionine => Pyruvate + NH3 + Selenohomocysteine  (cytosol)
   Genes: KDHFCO_00490 or KDHFCO_09215

5. S-Alkyl-L-cysteine alkylthiol-lyase (deaminating) (rxn06282_c0), EC 4.4.1.13, 4.4.1.6, 4.4.1.8
   H2O + H+ + S-Alkyl-L-cysteine => Pyruvate + NH3 + Alkyl thiol  (cytosol)
   Genes: KDHFCO_00490 or KDHFCO_09215

6. RS-CH2-CH(NH3+)COO- thiol-lyase (deaminating) (rxn06404_c0), EC 4.4.1.13, 4.4.1.6, 4.4.1.8
   H2O + H+ + S-Aryl-L-cysteine => Pyruvate + NH3 + RSH  (cytosol)
   Genes: KDHFCO_00490 or KDHFCO_09215

7. L-cystathionine L-homocysteine-lyase (deaminating; pyruvate-forming) (rxn15166_c0), EC 4.4.1.13, 4.4.1.6, 4.4.1.8
   H2O + (2R)-2-azaniumyl-4-{[(2R)-2-azaniumyl-2-carboxylatoethyl]sulfanyl}butanoate => Pyruvate + NH3 + Homocysteine  (cytosol)
   Genes: KDHFCO_00490 or KDHFCO_09215